AGORA2 Staphylococcus aureus subsp aureus 21236: Butanoate metabolism
Organism: Staphylococcus aureus subsp aureus 21236
5 reactions and 5 genes.

reaction | equation | compartment | EC | gene rule | PMID
ACLDC: acetolactate decarboxylase | (S)-2-Acetolactate + proton → (R)-Acetoin + Carbon dioxide | cytosol | 4.1.1.5 | SA21236_RS07345 or SA21236_RS09510 | -
ACTNDH: acetoin dehydrogenase complex | (R)-Acetoin + Coenzyme A + Nicotinamide adenine dinucleotide ⇌ Acetaldehyde + Acetyl-CoA + proton + Nicotinamide adenine dinucleotide - reduced | cytosol | 2.3.1.190 | - | -
BTDD_RR: R R butanediol dehydrogenase | R R 2 3 Butanediol + Nicotinamide adenine dinucleotide ⇌ (R)-Acetoin + proton + Nicotinamide adenine dinucleotide - reduced | cytosol | 1.1.1.4 | SA21236_RS08630 | -
ACOAD1: acyl-CoA dehydrogenase (butanoyl-CoA) | crotonoyl-CoA(4-) + proton + Nicotinamide adenine dinucleotide - reduced ⇌ Butanoyl-CoA + Nicotinamide adenine dinucleotide | cytosol | 1.3.8.1 | SA21236_RS11615 or SA21236_RS04685 | -
ACOAD2: acyl-CoA dehydrogenase (hexanoyl-CoA) | proton + trans-Hex-2-enoyl-CoA + Nicotinamide adenine dinucleotide - reduced ⇌ Hexanoyl-CoA (n-C6:0CoA) + Nicotinamide adenine dinucleotide | cytosol | 1.3.8.1 | SA21236_RS04685 or SA21236_RS11615 | -

Genes: SA21236_RS07345, SA21236_RS09510, SA21236_RS11615, SA21236_RS04685, SA21236_RS08630